One subsystem of Path2Models BMID000000140949, a genome-scale metabolic model of Anaerolinea thermophila (strain DSM 14523 / JCM 11388 / NBRC 100420 / UNI-1): 32 reactions and 38 genes.
The model assigns no subsystems; reactions are grouped by the KEGG pathway of their KEGG reaction, so a group may be only a fragment of its pathway. Arrows are two-way because the pipeline did not curate directions.

1. ATP:L-aspartate 4-phosphotransferase, EC 2.7.2.4
   ATP + L-aspartate(1-) <-> 4-phosphonato-L-aspartic acid(2-) + ADP  (intracellular)
   Genes: ANT_10770 or MetaCyc_GH0F_1096_MONOMER

2. L-Aspartate-4-semialdehyde:NADP+ oxidoreductase (phosphorylating), EC 1.2.1.11
   H(+) + 4-phosphonato-L-aspartic acid(2-) + NADPH <-> L-aspartate 4-semialdehyde + NADP(+) + phosphate  (intracellular)
   Genes: ANT_10760 or MetaCyc_GH0F_1095_MONOMER

3. L-Homoserine:NAD+ oxidoreductase, EC 1.1.1.3
   H(+) + NADH(2-) + L-aspartate 4-semialdehyde <-> L-homoserine zwitterion + NAD(+)  (intracellular)
   Genes: ANT_27540

4. L-homoserine:NADP+ oxidoreductase, EC 1.1.1.3
   H(+) + L-aspartate 4-semialdehyde + NADPH <-> L-homoserine zwitterion + NADP(+)  (intracellular)
   Genes: ANT_27540 or MetaCyc_GH0F_2807_MONOMER

5. Succinyl-CoA:L-homoserine O-succinyltransferase, EC 2.3.1.46
   CoA + O-succinyl-L-homoserinate(1-) <-> L-homoserine zwitterion + succinyl-CoA(5-)  (intracellular)
   Genes: ANT_17490

6. Acetyl-CoA:L-homoserine O-acetyltransferase, EC 2.3.1.31
   CoA + O-acetyl-L-homoserine zwitterion <-> acetyl-CoA(4-) + L-homoserine zwitterion  (intracellular)

7. acetyl-CoA:L-serine O-acetyltransferase, EC 2.3.1.30
   CoA + O-acetyl-L-serine zwitterion <-> acetyl-CoA(4-) + L-serine  (intracellular)
   Genes: ANT_03930 or MetaCyc_GH0F_403_MONOMER

8. L-Serine hydro-lyase, EC 4.3.1.17
   2-aminoacrylic acid + H2O <-> L-serine  (intracellular)
   Genes: ANT_16360

9. 3-Mercaptolactate:NAD+ oxidoreductase, EC 1.1.1.27
   H(+) + NADH(2-) + 3-mercaptopyruvate <-> NAD(+) + 3-Mercaptolactate  (intracellular)
   Genes: ANT_16210

10. 5-Methylthio-5-deoxy-D-ribose-1-phosphate ketol-isomerase, EC 5.3.1.23
   S-methyl-5-thio-alpha-D-ribose 1-phosphate(2-) <-> S-methyl-5-thio-D-ribulose 1-phosphate(2-)  (intracellular)
   Genes: ANT_16190 or MetaCyc_GH0F_1649_MONOMER

11. S-methyl-5'-thioadenosine:phosphate S-methyl-5-thio-alpha-D-ribosyl-transferase, EC 2.4.2.28
   adenine + S-methyl-5-thio-alpha-D-ribose 1-phosphate(2-) <-> 5'-S-methyl-5'-thioadenosine + phosphate  (intracellular)
   Genes: ANT_11390 or MetaCyc_GH0F_1159_MONOMER

12. S-adenosylmethioninamine:putrescine 3-aminopropyltransferase, EC 2.5.1.16
   H(+) + spermidine(3+) + 5'-S-methyl-5'-thioadenosine <-> putrescine + S-adenosylmethioninaminium  (intracellular)
   Genes: ANT_12760 or MetaCyc_GH0F_1302_MONOMER

13. S-adenosyl-L-methionine carboxy-lyase [(5-deoxy-5-adenosyl)(3-aminopropyl)methylsulfonium-forming], EC 4.1.1.50
   H(+) + S-adenosyl-L-methionine <-> CO(2) + S-adenosylmethioninaminium  (intracellular)
   Genes: ANT_12780 or MetaCyc_GH0F_1304_MONOMER

14. S-adenosylmethioninamine:spermidine 3-aminopropyltransferase, EC 2.5.1.16, 2.5.1.22
   H(+) + 5'-S-methyl-5'-thioadenosine + spermine(4+) <-> spermidine(3+) + S-adenosylmethioninaminium  (intracellular)
   Genes: ANT_12760

15. L-cystathionine L-homocysteine-lyase (deaminating; pyruvate-forming), EC 4.4.1.8
   H2O + L-cystathionine dizwitterion <-> homocysteine zwitterion + NH4(+) + pyruvate  (intracellular)
   Genes: ANT_16320 or MetaCyc_GH0F_1779_MONOMER

16. 5-Methyltetrahydrofolate:L-homocysteine S-methyltransferase, EC 2.1.1.13, 2.1.1.14
   L-methionine zwitterion + (6S)-5,6,7,8-tetrahydrofolate <-> homocysteine zwitterion + 5-methyltetrahydrofolate(2-)  (intracellular)
   Genes: ANT_11960 or ANT_11950 or MetaCyc_GH0F_1218_MONOMER

17. S-Adenosyl-L-homocysteine hydrolase, EC 3.3.1.1
   S-adenosyl-L-homocysteine + H2O <-> homocysteine zwitterion + adenosine  (intracellular)
   Genes: ANT_16170 or MetaCyc_GH0F_1647_MONOMER

18. S-Adenosyl-L-methionine:L-homocysteine S-methyltransferase, EC 2.1.1.-, 2.1.1.10
   H(+) + S-adenosyl-L-homocysteine + L-methionine zwitterion <-> homocysteine zwitterion + S-adenosyl-L-methionine  (intracellular)
   Genes: ANT_11950 or ANT_11960 or MetaCyc_GH0F_694_MONOMER

19. ATP:L-methionine S-adenosyltransferase, EC 2.5.1.6
   H2O + ATP + L-methionine zwitterion <-> diphosphate(3-) + S-adenosyl-L-methionine + phosphate  (intracellular)
   Genes: ANT_28140 or MetaCyc_GH0F_2869_MONOMER

20. O-acetyl-L-homoserine:hydrogen sulfide S-(3-amino-3-carboxypropyl)transferase, EC 2.5.1.49, 4.2.99.10, 4.2.99.8
   O-acetyl-L-homoserine zwitterion + hydrogen sulfide <-> homocysteine zwitterion + acetate  (intracellular)
   Genes: ANT_17480 or MetaCyc_GH0F_1779_MONOMER

21. O3-acetyl-L-serine:hydrogen-sulfide 2-amino-2-carboxyethyltransferase, EC 2.5.1.47, 2.5.1.49, 2.5.1.65, 4.2.99.8
   acetate + L-cysteine zwitterion <-> O-acetyl-L-serine zwitterion + hydrogen sulfide  (intracellular)
   Genes: ANT_03920 or MetaCyc_GH0F_402_MONOMER

22. O3-Acetyl-L-serine acetate-lyase (adding hydrogen sulfide), EC 2.5.1.47, 2.5.1.48
   H(+) + S-sulfo-L-cysteine + acetate <-> trioxidosulfanidosulfate(1-) + O-acetyl-L-serine zwitterion  (intracellular)
   Genes: MetaCyc_GH0F_402_MONOMER

23. 3-Mercaptopyruvate:cyanide sulfurtransferase, EC 2.8.1.2
   pyruvate + trioxidosulfanidosulfate(1-) <-> 3-mercaptopyruvate + HSO(3)(-)  (intracellular)
   Genes: ANT_18120 or ANT_27870

24. O-acetyl-L-homoserine acetate-lyase (L-homocysteine forming), EC 2.5.1.49
   H(+) + thioredoxin + trioxidosulfanidosulfate(1-) + O-acetyl-L-homoserine zwitterion <-> homocysteine zwitterion + thioredoxin disulfide + acetate + HSO(3)(-)  (intracellular)
   Genes: ANT_17480

25. Trimethylaminoacetate:L-homosysteine S-methyltransferase, EC 2.1.1.5
   homocysteine zwitterion + betaine <-> N,N-dimethylglycine zwitterion + L-methionine zwitterion  (intracellular)
   Genes: ANT_11950 or ANT_11960

26. L-methionine methanethiol-lyase (deaminating;2-oxobutanoate-forming), EC 4.4.1.11
   H2O + L-methionine zwitterion <-> NH4(+) + 2-oxobutanoate + methanethiol  (intracellular)
   Genes: ANT_30680 or MetaCyc_GH0F_3124_MONOMER

27. L-Cystine L-Cysteine-lyase (deaminating), EC 4.4.1.1, 4.4.1.8
   H2O + L-cystine zwitterion <-> NH4(+) + pyruvate + 3-disulfanyl-L-alanine zwitterion  (intracellular)
   Genes: ANT_16320

28. D-cysteine sulfide-lyase (deaminating; pyruvate-forming), EC 4.4.1.15
   H2O + D-cysteine zwitterion <-> H(+) + NH4(+) + pyruvate + hydrogen sulfide  (intracellular)
   Genes: ANT_22590

29. L-Cysteine hydrogen-sulfide-lyase (deaminating; pyruvate-forming), EC 4.1.99.1, 4.4.1.1, 4.4.1.8
   H2O + L-cysteine zwitterion <-> H(+) + NH4(+) + pyruvate + hydrogen sulfide  (intracellular)
   Genes: ANT_16320

30. 5-Methyltetrahydropteroyltri-L-glutamate:L-homocysteine S-methyltransferase, EC 2.1.1.14
   homocysteine zwitterion + 5-methyltetrahydropteroyltri-L-glutamate(4-) <-> tetrahydropteroyltri-L-glutamate(4-) + L-methionine zwitterion  (intracellular)
   Genes: ANT_11950 or ANT_11960

31. O-Succinyl-L-homoserine succinate-lyase (adding cysteine), EC 2.5.1.48, 4.2.99.9
   H(+) + succinate(2-) + L-cystathionine dizwitterion <-> L-cysteine zwitterion + O-succinyl-L-homoserinate(1-)  (intracellular)
   Genes: MetaCyc_GH0F_1779_MONOMER

32. L-cysteate:2-oxoglutarate aminotransferase, EC 2.6.1.1
   2-oxoglutarate + L-cysteate(1-) <-> 3-sulfonatopyruvate(2-) + L-glutamate  (intracellular)
   Genes: MetaCyc_GH0F_320_MONOMER

Subsystem: Cysteine and methionine metabolism